# Riboflavin metabolism - Campylobacter jejuni subsp. doylei 269.97
KEGG pathway cjd00740
Organism: Campylobacter jejuni subsp. doylei 269.97 (Prokaryotes > Bacteria > Campylobacterota > Campylobacter)
Projected from a reference pathway through KEGG orthologs, so not all of it need apply to this organism.
Class: Metabolism > Metabolism of cofactors and vitamins

Riboflavin biosynthesis, plants and bacteria, GTP => riboflavin/FMN/FAD (module M00125, partly present)
(1) GTP => 2,5-Diamino-6-(5-phospho-D-ribosylamino)pyrimidin-4(3H)-one. GTP + 4 H2O <=> Formate + 2,5-Diamino-6-(5-phospho-D-ribosylamino)pyrimidin-4(3H)-one + 2 Orthophosphate (R00425, EC 3.5.4.25). Catalysed by GTP cyclohydrolase II: ribA (JJD26997_0793); 3,4-dihydroxy 2-butanone 4-phosphate synthase / GTP cyclohydrolase II: ribB (JJD26997_1098).
(2) 2,5-Diamino-6-(5-phospho-D-ribosylamino)pyrimidin-4(3H)-one => 5-Amino-6-(5'-phosphoribosylamino)uracil. Reaction R03459. No gene is listed for this step.
(3) 5-Amino-6-(5'-phosphoribosylamino)uracil => 5-Amino-6-(5'-phospho-D-ribitylamino)uracil. Reaction R03458. No gene is listed for this step.
(4) 5-Amino-6-(5'-phospho-D-ribitylamino)uracil => 5-Amino-6-(1-D-ribitylamino)uracil. Reaction R07280. No gene is listed for this step.
(5) New starting compound: D-Ribulose 5-phosphate => L-3,4-Dihydroxybutan-2-one 4-phosphate. D-Ribulose 5-phosphate <=> L-3,4-Dihydroxybutan-2-one 4-phosphate + Formate (R07281, EC 4.1.99.12). Catalysed by 3,4-dihydroxy 2-butanone 4-phosphate synthase / GTP cyclohydrolase II: ribB.
(6) 5-Amino-6-(1-D-ribitylamino)uracil + L-3,4-Dihydroxybutan-2-one 4-phosphate => 6,7-Dimethyl-8-(D-ribityl)lumazine. 5-Amino-6-(1-D-ribitylamino)uracil + L-3,4-Dihydroxybutan-2-one 4-phosphate <=> 6,7-Dimethyl-8-(D-ribityl)lumazine + 2 H2O + Orthophosphate (R04457, EC 2.5.1.78). Catalysed by 6,7-dimethyl-8-ribityllumazine synthase: ribH (JJD26997_1575).
(7) 6,7-Dimethyl-8-(D-ribityl)lumazine => Riboflavin. 2 6,7-Dimethyl-8-(D-ribityl)lumazine <=> Riboflavin + 5-Amino-6-(1-D-ribitylamino)uracil (R00066, EC 2.5.1.9). Catalysed by riboflavin synthase: ribE (JJD26997_0512).
(8) Riboflavin => FMN. ATP + Riboflavin <=> ADP + FMN (R00549, EC 2.7.1.26). Catalysed by riboflavin kinase / FMN adenylyltransferase: JJD26997_1080.
(9) FMN => FAD. ATP + FMN <=> Diphosphate + FAD (R00161, EC 2.7.7.2). Catalysed by riboflavin kinase / FMN adenylyltransferase: JJD26997_1080.

Further reactions
* Dimethylallyl phosphate + Reduced FMN => Prenylated FMNH2. Dimethylallyl phosphate + Reduced FMN <=> Prenylated FMNH2 + Orthophosphate (R11225, EC 2.5.1.129). Catalysed by flavin prenyltransferase: JJD26997_1244.
